Organism: Bos taurus
Category: Metabolic

## Summary
A triglyceride (TG, triacylglycerol, TAG, or triacylglyceride) is an ester derived from glycerol and three fatty acids. Triglycerides are the main constituents of body fat in humans and other animals, as well as vegetable fat. They are also present in the blood to enable the bidirectional transference of adipose fat and blood glucose from the liver, and are a major component of human skin oils (Wikipedia). De novo biosynthesis of triglycerides is also known as the phosphatidic acid pathway, and it is mainly associated with the liver and adipose tissue. All membrane-localized enzymes are coloured dark green in the image. First, dihydroxyacetone phosphate (or glycerone phosphate) from glycolysis is used by the cytosolic enzyme glycerol-3-phosphate dehydrogenase [NAD(+)] to synthesize sn-glycerol 3-phosphate. Second, the mitochondrial outer membrane enzyme glycerol-3-phosphate acyltransferase esterifies an acyl-group to the sn-1 position of sn-glycerol 3-phosphate to form 1-acyl-sn-glycerol 3-phosphate (lysophosphatidic acid or LPA). The next three steps are localized to the endoplasmic reticulum membrane. The enzyme 1-acyl-sn-glycerol-3-phosphate acyltransferase converts LPA into phosphatidic acid (1,2-diacyl-sn-glycerol 3-phosphate) by esterifying an acyl-group to the sn-2 position of the glycerol backbone. Next, magnesium-dependent phosphatidate phosphatase catalyzes the conversion of phosphatidic acid into diacylglycerol. Last, the enzyme diacylglycerol O-acyltransferase synthesizes triacylglycerol from diacylglycerol and a fatty acyl-CoA.

## Proteins
Glycerol-3-phosphate dehydrogenase [NAD(+)], cytoplasmic (GPD1, Q5EA88); Dihydroxyacetone phosphate acyltransferase (GNPAT, A4IF87); Lipin 1 (LPIN1, E1BPE8); Diacylglycerol O-acyltransferase 1 (DGAT1, Q8MK44); 1-acyl-sn-glycerol-3-phosphate acyltransferase alpha (AGPAT1, Q95JH2)

## Metabolites
Coenzyme A; DG(18:1(9Z)/18:2(9Z,12Z)/0:0); Dihomo-gamma-Linolenoyl-CoA; Dihydroxyacetone phosphate; Glycerol 3-phosphate; Hydrogen Ion; LPA(18:1(9Z)/0:0); Linoleoyl-CoA; NAD; NADH; Oleoyl-CoA; PA(18:1(9Z)/18:2(9Z,12Z)); Phosphate; TG(18:1(9Z)/18:2(9Z,12Z)/20:3(8Z,11Z,14Z)); Water

## Reactions and transport
1. NADH + Dihydroxyacetone phosphate + Hydrogen Ion => NAD + Glycerol 3-phosphate; catalyst: Glycerol-3-phosphate dehydrogenase [NAD(+)], cytoplasmic (GPD1)
2. Oleoyl-CoA + Glycerol 3-phosphate => Coenzyme A + LPA(18:1(9Z)/0:0); catalyst: Dihydroxyacetone phosphate acyltransferase (GNPAT)
3. Transport: LPA(18:1(9Z)/0:0) [Mitochondrial Outer Membrane] => LPA(18:1(9Z)/0:0) [Endoplasmic Reticulum Membrane]
4. Linoleoyl-CoA + LPA(18:1(9Z)/0:0) => Coenzyme A + PA(18:1(9Z)/18:2(9Z,12Z)); catalyst: 1-acyl-sn-glycerol-3-phosphate acyltransferase alpha (AGPAT1)
5. Water + PA(18:1(9Z)/18:2(9Z,12Z)) => DG(18:1(9Z)/18:2(9Z,12Z)/0:0) + Phosphate; catalyst: Lipin 1 (LPIN1)
6. Dihomo-gamma-Linolenoyl-CoA + DG(18:1(9Z)/18:2(9Z,12Z)/0:0) => Coenzyme A + TG(18:1(9Z)/18:2(9Z,12Z)/20:3(8Z,11Z,14Z)); catalyst: Diacylglycerol O-acyltransferase 1 (DGAT1)

## Linked pathways
Glycolysis via Dihydroxyacetone phosphate

Pathway: De Novo Triacylglycerol Biosynthesis TG(18:1(9Z)/18:2(9Z,12Z)/20:3(8Z,11Z,14Z)) (SMP0075156, PW076172)